IGbbb08_BG11_FBA_withMedia (igorshribeiro/dissertacao-ufma): Naphthalene degradation
Organism: an organism or community that the file does not name
3 reactions and 1 gene.
The model file names no subsystems; reactions are grouped by the subsystem or pathway that their identifiers have in BiGG, VMH, KEGG or MetaCyc, so a group may be only a fragment of its pathway.

1. salicylate,NADH:oxygen oxidoreductase (1-hydroxylating,decarboxylating), EC 1.14.13.1
   NADH + O2 + 2 H+ + 3-Methylsalicylate => H2O + NAD + CO2 + 3-Methylcatechol  (cytosol)
   Genes: gene_201

2. salicylate,NADH:oxygen oxidoreductase (1-hydroxylating,decarboxylating), EC 1.14.13.1
   NADH + O2 + 2 H+ + m-Cresotic acid => H2O + NAD + CO2 + 4-Methylcatechol  (cytosol)
   Genes: gene_201

3. salicylate,NADH:oxygen oxidoreductase (1-hydroxylating,decarboxylating), EC 1.14.13.1
   NADH + O2 + 2 H+ + 4-Hydroxymethylsalicylate => H2O + NAD + CO2 + 4-Hydroxymethylcatechol  (cytosol)
   Genes: gene_201